Valine, leucine and isoleucine degradation in Chlamydomonas reinhardtii
Subsystem of C_reinhardtii_iCre1355_auto (ankueken/concordant_complexes), a genome-scale metabolic model of Chlamydomonas reinhardtii. It holds 33 reactions and 22 genes.

- Hydroxymethylglutaryl-CoA <=> 3-Methylglutaconyl-CoA + H2O in the mitochondria. methylglutaconyl-coa hydratase, encoded by Cre02.g091850.t1.2.
- Hydroxymethylglutaryl-CoA => Acetoacetate + Acetyl-CoA + H+ in the mitochondria. hydroxymethylglutaryl-coa lyase (EC 4.1.3.4), encoded by Cre12.g485550.t1.2.
- Acetoacetyl-CoA + Acetyl-CoA + H2O => Coenzyme A + Hydroxymethylglutaryl-CoA in the cytosol. hydroxymethylglutaryl-coa synthase (EC 2.3.3.10), encoded by Cre16.g678850.t1.1.
- (S)-3-Methyl-2-oxopentanoate + Coenzyme A + Nicotinamide adenine dinucleotide => (S)-2-Methylbutanoyl-CoA + CO2 + Nicotinamide adenine dinucleotide - reduced in the mitochondria. 2-oxoisovalerate dehydrogenase (acylating; 3-methyl-2-oxopentanoate), mitochondrial (EC 1.2.1, 1.2.1.25), encoded by Cre06.g311050.t1.2 or Cre12.g539900.t1.1 or Cre04.g228350.t1.1.
- (S)-2-Methylbutanoyl-CoA + Flavin adenine dinucleotide oxidized => trans-2-Methylbut-2-enoyl-CoA + Flavin adenine dinucleotide reduced in the mitochondria. 2-methylacyl-coa dehydrogenase, trans-2-Methylbut-2-enoyl-CoA forming, encoded by Cre06.g296400.t1.2.
- trans-2-Methylbut-2-enoyl-CoA + H2O => (S)-3-Hydroxy-2-methylbutyryl-CoA in the mitochondria. enoyl-coa hydratase, 3-Hydroxy-2-methylbutyryl-CoA forming, encoded by Cre10.g463150.t1.1.
- (S)-3-Hydroxy-2-methylbutyryl-CoA + Nicotinamide adenine dinucleotide <=> 2-Methyl-3-acetoacetyl-CoA + H+ + Nicotinamide adenine dinucleotide - reduced in the mitochondria. (2S,3S)-3-hydroxy-2-methylbutanoyl-CoA:NAD+ oxidoreductase, encoded by Cre16.g695050.t1.2 or Cre06.g308100.t1.2.
- 2-Methyl-3-acetoacetyl-CoA + Coenzyme A => Acetyl-CoA + Propanoyl-CoA in the mitochondria. Acetyl-CoA C-acyltransferase, encoded by Cre17.g723650.t1.2.
- Dihydrolipoamide + Nicotinamide adenine dinucleotide <=> H+ + Lipoamide + Nicotinamide adenine dinucleotide - reduced in the mitochondria. dihydrolipoamide dehydrogenase (E3), mitochondrial, encoded by Cre18.g749847.t1.1 or Cre18.g749847.t2.1.
- 2-Methyl-1-hydroxybutyl-ThPP + Lipoamide => S-(2-Methylbutanoyl)-dihydrolipoamide + Thiamine diphosphate in the mitochondria. 3-methyl-2-oxobutanoate dehydrogenase, 2-Methyl-1-hydroxybutyl-ThPP transforming, encoded by Cre12.g539900.t1.1 and Cre06.g311050.t1.2.
- S-(2-Methylbutanoyl)-dihydrolipoamide + Coenzyme A => (S)-2-Methylbutanoyl-CoA + Dihydrolipoamide in the mitochondria. dihydrolipoyllysine-residue (2-methylpropanoyl)transferase, 2-Methylbutanoyl-CoA forming (EC 2.3.1.168), encoded by Cre04.g228350.t1.1.
- 3-Methyl-2-oxobutanoate + H+ + Thiamine diphosphate => 2-Methyl-1-hydroxypropyl-ThPP + CO2 in the mitochondria. 3-methyl-2-oxobutanoate dehydrogenase (EC 1.2.4.4), encoded by Cre12.g539900.t1.1 and Cre06.g311050.t1.2.
- 2-Methyl-1-hydroxypropyl-ThPP + Lipoamide => S-(2-Methylpropanoyl)-dihydrolipoamide + Thiamine diphosphate in the mitochondria. 3-methyl-2-oxobutanoate dehydrogenase, 2-Methyl-1-hydroxypropyl-ThPP transforming, encoded by Cre12.g539900.t1.1 and Cre06.g311050.t1.2.
- S-(2-Methylpropanoyl)-dihydrolipoamide + Coenzyme A => Dihydrolipoamide + Isobutyryl-CoA in the mitochondria. dihydrolipoyllysine-residue (2-methylpropanoyl)transferase, Isobutyryl-CoA forming (EC 2.3.1.168), encoded by Cre04.g228350.t1.1.
- Flavin adenine dinucleotide oxidized + Isobutyryl-CoA => 2-Methylprop-2-enoyl-CoA + Flavin adenine dinucleotide reduced in the mitochondria. 2-methylacyl-coa dehydrogenase, 2-Methylprop-2-enoyl-CoA forming, encoded by Cre06.g296400.t1.2.
- 2-Methylprop-2-enoyl-CoA + H2O => (S)-3-Hydroxyisobutyryl-CoA in the mitochondria. enoyl-coa hydratase, 3-Hydroxyisobutyryl-CoA forming, encoded by Cre10.g463150.t1.1.
- (S)-3-Hydroxyisobutyryl-CoA + H2O => (S)-3-Hydroxyisobutyrate + Coenzyme A + H+ in the mitochondria. 3-hydroxyisobutyryl-coa hydrolase, mitochondrial (EC 3.1.2.4), encoded by Cre06.g278215.t1.1.
- (S)-3-Hydroxyisobutyrate + Nicotinamide adenine dinucleotide <=> H+ + (S)-Methylmalonate semialdehyde + Nicotinamide adenine dinucleotide - reduced in the mitochondria. 3-Hydroxy-2-methylpropanoate:NAD+ oxidoreductase (EC 1.1.1.31, 1.1.1.35), encoded by Cre16.g684550.t1.1 or Cre16.g695050.t1.2 or Cre06.g308100.t1.2 or Cre14.g630859.t1.1.
- H2O + (S)-Methylmalonate semialdehyde + Nicotinamide adenine dinucleotide => 2 H+ + Methylmalonate + Nicotinamide adenine dinucleotide - reduced in the mitochondria. aldehyde dehydrogenase (NAD+) (EC 1.2.1.3), encoded by Cre12.g500150.t1.1.
- Coenzyme A + (S)-Methylmalonate semialdehyde + Nicotinamide adenine dinucleotide => CO2 + Nicotinamide adenine dinucleotide - reduced + Propanoyl-CoA in the mitochondria. methylmalonate-semialdehyde dehydrogenase (acylating) (EC 1.2.1.27), encoded by Cre16.g675650.t1.2.
- (S)-3-Methyl-2-oxopentanoate + H+ + Thiamine diphosphate => 2-Methyl-1-hydroxybutyl-ThPP + CO2 in the mitochondria. 3-methyl-2-oxobutanoate dehydrogenase, 3-Methyl-2-oxopentanoate transforming (EC 1.2.4.4), encoded by Cre12.g539900.t1.1 and Cre06.g311050.t1.2.
- 4-Methyl-2-oxopentanoate + H+ + Thiamine diphosphate => 3-Methyl-1-hydroxybutyl-ThPP + CO2 in the mitochondria. 3-methyl-2-oxobutanoate dehydrogenase, 4-Methyl-2-oxopentanoate transforming (EC 1.2.4.4), encoded by Cre12.g539900.t1.1 and Cre06.g311050.t1.2.
- 3-Methyl-1-hydroxybutyl-ThPP + Lipoamide => S-(3-Methylbutanoyl)-dihydrolipoamide + Thiamine diphosphate in the mitochondria. 3-methyl-2-oxobutanoate dehydrogenase, 3-Methyl-1-hydroxybutyl-ThPP transforming (EC 1.2.4.4), encoded by Cre12.g539900.t1.1 and Cre06.g311050.t1.2.
- S-(3-Methylbutanoyl)-dihydrolipoamide + Coenzyme A => Dihydrolipoamide + Isovaleryl-CoA in the mitochondria. dihydrolipoyllysine-residue (2-methylpropanoyl)transferase, Isovaleryl-CoA forming (EC 2.3.1.168), encoded by Cre04.g228350.t1.1.
- Flavin adenine dinucleotide oxidized + Isovaleryl-CoA => 3-Methylbut-2-enoyl-CoA + Flavin adenine dinucleotide reduced in the mitochondria. isovaleryl-coa dehydrogenase, encoded by Cre06.g296400.t1.2.
- 3-Methylbut-2-enoyl-CoA + H2O <=> 3-Hydroxyisovaleryl-CoA in the mitochondria. enoyl-coa hydratase, 3-Hydroxyisovaleryl-CoA forming (EC 4.2.1.17), encoded by Cre10.g463150.t1.1.
- 3-Methylbut-2-enoyl-CoA + ATP + Bicarbonate => 3-Methylglutaconyl-CoA + ADP + Phosphate in the mitochondria. methylcrotonoyl-coa carboxylase (EC 6.4.1.4), encoded by Cre06.g278098.t1.1 and Cre03.g181200.t1.2.
- (S)-3-Methyl-2-oxopentanoate + L-Glutamate <=> 2-Oxoglutarate + L-Isoleucine in the cytosol. branched-chain-amino-acid transaminase, encoded by Cre10.g458050.t1.2.
- 2-Oxoglutarate + L-Leucine <=> 4-Methyl-2-oxopentanoate + L-Glutamate in the cytosol. branched-chain-amino-acid transaminase, glutamate forming, encoded by Cre10.g458050.t1.2.
- 2-Oxoglutarate + L-Valine => 3-Methyl-2-oxobutanoate + L-Glutamate in the cytosol. branched-chain-amino-acid transaminase, valine forming, encoded by Cre10.g458050.t1.2.
- 2-Oxoglutarate + L-Leucine <=> 4-Methyl-2-oxopentanoate + L-Glutamate in the chloroplast. branched-chain-amino-acid transaminase, glutamate forming, chloroplast (EC 2.6.1.42, 2.6.1.6, 2.6.1.67), encoded by Cre10.g458050.t1.2 or Cre02.g081400.t1.2.
- (S)-3-Methyl-2-oxopentanoate + L-Glutamate <=> 2-Oxoglutarate + L-Isoleucine in the chloroplast. branched-chain-amino-acid transaminase, chloroplast (EC 2.6.1.42), encoded by Cre10.g458050.t1.2 or Cre02.g081400.t1.2.
- 2-Oxoglutarate + L-Valine => 3-Methyl-2-oxobutanoate + L-Glutamate in the chloroplast. branched-chain-amino-acid transaminase, valine forming, chloroplast (EC 2.6.1.42, 2.6.1.6), encoded by Cre10.g458050.t1.2 or Cre02.g081400.t1.2.